One subsystem of EMBL GEMs Vibrio genomosp F10 str ZF 129, a genome-scale metabolic model of Vibrio genomosp F10 str ZF 129: 3 reactions and 2 genes.
The model file names no subsystems; reactions are grouped by the subsystem or pathway that their identifiers have in BiGG, VMH, KEGG or MetaCyc, so a group may be only a fragment of its pathway.

- 2 Glyoxylate + H+ -> CO2 + 2 Hydroxy 3 oxopropanoate in the cytosol. Glyoxalate carboligase (EC 4.1.1.47), no gene assigned.
- (R)-Glycerate + Nicotinamide adenine dinucleotide <-> H+ + Nicotinamide adenine dinucleotide - reduced + 2 Hydroxy 3 oxopropanoate in the cytosol. 2 hydroxy 3 oxopropionate reductase  NAD (EC 1.1.1, 1.1.1.60), encoded by WP_017039843.1.
- H2O + Salicin 6-phosphate -> D-Glucose 6-phosphate + 2 Hydroxymethyl phenol in the cytosol. Salicin 6 phosphate glucohydrolase (EC 3.2.1.86), encoded by WP_017036245.1.

Genes: WP_017039843.1, WP_017036245.1

Subsystem: Carbohydrates and related molecules